Pathway: Metabolic pathways - Clostridium autoethanogenum (part 6 of 6)
KEGG pathway cah01100
Organism: Clostridium autoethanogenum (Prokaryotes > Bacteria > Clostridia > Clostridium)
The steps and any description are KEGG's general ones. This genome's genes are matched to them by orthology.

Further reactions:
(S)-Ureidoglycine <=> (S)-Ureidoglycolate. (S)-Ureidoglycine + H2O <=> (S)-Ureidoglycolate + Ammonia (R05554, EC 3.5.3.26). Catalysed by (S)-ureidoglycine aminohydrolase: allE (CAETHG_3629).
Urea <=> Urea-1-carboxylate. ATP + Urea + HCO3- <=> ADP + Orthophosphate + Urea-1-carboxylate (R00774, EC 6.3.4.6). Catalysed by urea/guanidine carboxylase: CAETHG_0130.
S-Adenosyl-L-homocysteine <=> S-Inosyl-L-homocysteine. S-Adenosyl-L-homocysteine + H2O <=> S-Inosyl-L-homocysteine + Ammonia (R00193, EC 3.5.4.28). Catalysed by 5-methylthioadenosine/S-adenosylhomocysteine deaminase: CAETHG_0680.
Tetrahydrobiopterin <=> 7,8-Dihydrobiopterin. Tetrahydrobiopterin + NADP+ <=> 7,8-Dihydrobiopterin + NADPH + H+ (R11765, EC 1.5.1.3). Catalysed by dihydrofolate reductase: CAETHG_0509.
S-(Hydroxymethyl)glutathione <=> S-Formylglutathione. S-(Hydroxymethyl)glutathione + NAD+ <=> S-Formylglutathione + NADH + H+ (R06983, EC 1.1.1.284). Catalysed by S-(hydroxymethyl)glutathione dehydrogenase / alcohol dehydrogenase: CAETHG_0031.
Molybdoenzyme molybdenum cofactor <=> Guanylyl molybdenum cofactor. Molybdoenzyme molybdenum cofactor + GTP <=> Guanylyl molybdenum cofactor + Diphosphate (R11581, EC 2.7.7.77). Catalysed by molybdenum cofactor guanylyltransferase: CAETHG_0227.
Molybdoenzyme molybdenum cofactor <=> Cytidylyl molybdenum cofactor. Molybdoenzyme molybdenum cofactor + CTP <=> Cytidylyl molybdenum cofactor + Diphosphate (R11582, EC 2.7.7.76). Catalysed by molybdenum cofactor cytidylyltransferase: CAETHG_0465.
5-Oxoproline <=> L-Glutamate. ATP + 5-Oxoproline + 2 H2O <=> ADP + Orthophosphate + L-Glutamate (R00251, EC 3.5.2.9). Catalysed by 5-oxoprolinase (ATP-hydrolysing) subunit A: CAETHG_0133; 5-oxoprolinase (ATP-hydrolysing) subunit C: CAETHG_0131.
Propanoate <=> Propanoyl phosphate. ATP + Propanoate <=> ADP + Propanoyl phosphate (R01353, EC 2.7.2.1). Catalysed by acetate kinase: CAETHG_3359.
D-Tagatose 6-phosphate <=> D-Tagatose 1,6-bisphosphate. D-Tagatose 6-phosphate + ATP <=> D-Tagatose 1,6-bisphosphate + ADP (R03236, EC 2.7.1.11). Catalysed by 6-phosphofructokinase 1: pfkA.
D-Tagatose 6-phosphate <=> D-Tagatose 1,6-bisphosphate. CTP + D-Tagatose 6-phosphate <=> CDP + D-Tagatose 1,6-bisphosphate (R03237, EC 2.7.1.11). Catalysed by 6-phosphofructokinase 1: pfkA.
D-Tagatose 6-phosphate <=> D-Tagatose 1,6-bisphosphate. UTP + D-Tagatose 6-phosphate <=> UDP + D-Tagatose 1,6-bisphosphate (R03238, EC 2.7.1.11). Catalysed by 6-phosphofructokinase 1: pfkA.
D-Tagatose 6-phosphate <=> D-Tagatose 1,6-bisphosphate. ITP + D-Tagatose 6-phosphate <=> IDP + D-Tagatose 1,6-bisphosphate (R03239, EC 2.7.1.11). Catalysed by 6-phosphofructokinase 1: pfkA.
Glycerone <=> Glycerol. Glycerol + NAD+ <=> Glycerone + NADH + H+ (R01034, EC 1.1.1.6). Catalysed by glycerol dehydrogenase: CAETHG_0738.
Agmatine <=> N-Carbamoylputrescine. Agmatine + H2O <=> N-Carbamoylputrescine + Ammonia (R01416, EC 3.5.3.12). Catalysed by agmatine deiminase: aguA (CAETHG_2074).
3,4-Dihydroxymandelaldehyde <=> 3,4-Dihydroxyphenylethyleneglycol. 3,4-Dihydroxyphenylethyleneglycol + NAD+ <=> 3,4-Dihydroxymandelaldehyde + NADH + H+ (R04880, EC 1.1.1.1). Catalysed by S-(hydroxymethyl)glutathione dehydrogenase / alcohol dehydrogenase: CAETHG_0031; acetaldehyde dehydrogenase / alcohol dehydrogenase: adhE.
Creatinine <=> N-Methylhydantoin. Creatinine + H2O <=> N-Methylhydantoin + Ammonia (R02922, EC 3.5.4.21). Catalysed by cytosine/creatinine deaminase: codA.
3'-Phosphoadenylyl sulfate <=> Adenylyl sulfate. 3'-Phosphoadenylyl sulfate + H2O <=> Adenylyl sulfate + Orthophosphate (R00508, EC 3.1.3.7). Catalysed by bifunctional oligoribonuclease and PAP phosphatase NrnA: CAETHG_3400.
D-Galactose <=> D-Tagatose (R13545, EC 5.3.1.4). Catalysed by L-arabinose isomerase: araA.
UDP-L-arabinose <=> UDP-L-arabinofuranose (R09009, EC 5.4.99.9). Catalysed by UDP-galactopyranose mutase: glf.
Arabinan <=> L-Arabinose. Arabinan + H2O <=> Arabinan + L-Arabinose (R01762, EC 3.2.1.55). Catalysed by alpha-L-arabinofuranosidase: CAETHG_2233.
sn-Glycerol 3-phosphate <=> Glycerone phosphate. sn-Glycerol 3-phosphate + FAD <=> Glycerone phosphate + FADH2 (R00848, EC 1.1.5.3). Catalysed by glycerol-3-phosphate dehydrogenase: CAETHG_1600.
1,2-Diacyl-sn-glycerol <=> Phosphatidate. ATP + 1,2-Diacyl-sn-glycerol <=> ADP + Phosphatidate (R02240, EC 2.7.1.107). Catalysed by diacylglycerol kinase (ATP): CAETHG_2904.
1,2-Diacyl-sn-glycerol <=> 3-D-Glucosyl-1,2-diacylglycerol. UDP-glucose + 1,2-Diacyl-sn-glycerol <=> UDP + 3-D-Glucosyl-1,2-diacylglycerol (R02689, EC 2.4.1.315). Catalysed by processive 1,2-diacylglycerol beta-glucosyltransferase: CAETHG_2321.
3-D-Glucosyl-1,2-diacylglycerol <=> Diglucosyldiacylglycerol. 3-D-Glucosyl-1,2-diacylglycerol + UDP-glucose <=> Diglucosyldiacylglycerol + UDP (R04377, EC 2.4.1.315). Catalysed by processive 1,2-diacylglycerol beta-glucosyltransferase: CAETHG_2321.
Diglucosyldiacylglycerol <=> Glycerophosphoglycoglycerolipid. Phosphatidylglycerol + Diglucosyldiacylglycerol <=> 1,2-Diacyl-sn-glycerol + Glycerophosphoglycoglycerolipid (R05081, EC 2.7.8.20). Catalysed by lipoteichoic acid synthase: CAETHG_0576, CAETHG_2971.
1,2-Diacyl-sn-glycerol <=> 1,2-Diacyl-3-alpha-D-glucosyl-sn-glycerol. UDP-glucose + 1,2-Diacyl-sn-glycerol <=> UDP + 1,2-Diacyl-3-alpha-D-glucosyl-sn-glycerol (R10850, EC 2.4.1.337). Catalysed by 1,2-diacylglycerol 3-alpha-glucosyltransferase: CAETHG_0046.
alpha-Kojibiosyldiacylglycerol <=> Glycerophosphoglycoglycerolipid. Phosphatidylglycerol + alpha-Kojibiosyldiacylglycerol <=> 1,2-Diacyl-sn-glycerol + Glycerophosphoglycoglycerolipid (R10849, EC 2.7.8.20). Catalysed by lipoteichoic acid synthase: CAETHG_0576, CAETHG_2971.
CDP-diacylglycerol <=> Phosphatidylglycerophosphate. CDP-diacylglycerol + sn-Glycerol 3-phosphate <=> CMP + Phosphatidylglycerophosphate (R01801, EC 2.7.8.5). Catalysed by CDP-diacylglycerol---glycerol-3-phosphate 3-phosphatidyltransferase: CAETHG_1386, pgsA (CAETHG_3410).
CDP-diacylglycerol + Phosphatidylglycerol <=> Cardiolipin. Phosphatidylglycerol + CDP-diacylglycerol <=> Cardiolipin + CMP (R02030, EC 2.7.8.41). Catalysed by cardiolipin synthase (CMP-forming): CAETHG_0642.
Cardiolipin <=> Phosphatidylglycerol. 2 Phosphatidylglycerol <=> Cardiolipin + Glycerol (R07390, EC 2.7.8.-). Catalysed by cardiolipin synthase A/B: cls (CAETHG_0896), cls (CAETHG_2984).
D-Glucose 6-phosphate <=> D-Glucose. ATP + D-Glucose <=> ADP + D-Glucose 6-phosphate (R00299, EC 2.7.1.2). Catalysed by glucokinase: CAETHG_0166.
D-Glucose 6-phosphate <=> D-Fructose 6-phosphate (R00771, EC 5.3.1.9). Catalysed by glucose-6-phosphate isomerase: CAETHG_1568.
Glutathione <=> Cys-Gly. Glutathione + H2O <=> Cys-Gly + L-Glutamate (R00494, EC 3.4.19.13). Catalysed by gamma-glutamyltranspeptidase / glutathione hydrolase: ggt (CAETHG_4037).
Glutathione <=> (5-L-Glutamyl)-L-amino acid. Glutathione + L-Amino acid <=> Cys-Gly + (5-L-Glutamyl)-L-amino acid (R01262, EC 2.3.2.2). Catalysed by gamma-glutamyltranspeptidase / glutathione hydrolase: ggt.
R-S-Glutathione <=> R-S-Cysteinylglycine. R-S-Glutathione + H2O <=> R-S-Cysteinylglycine + L-Glutamate (R03916, EC 2.3.2.2). Catalysed by gamma-glutamyltranspeptidase / glutathione hydrolase: ggt.
Nitroalkane <=> Nitrite. Ethylnitronate + Oxygen + Reduced FMN <=> Acetaldehyde + Nitrite + FMN + H2O (R00025, EC 1.13.12.16). Catalysed by nitronate monooxygenase: CAETHG_2052.
4-Hydroxy-2-oxoglutarate <=> Glyoxylate. 4-Hydroxy-2-oxoglutarate <=> Pyruvate + Glyoxylate (R00470, EC 4.1.3.42). Catalysed by 2-dehydro-3-deoxyphosphogluconate aldolase / (4S)-4-hydroxy-2-oxoglutarate aldolase: CAETHG_3254, CAETHG_3443.
L-Asparagine <=> L-Aspartate. ATP + L-Aspartate + L-Glutamine + H2O <=> AMP + Diphosphate + L-Asparagine + L-Glutamate (R00578, EC 6.3.5.4). Catalysed by asparagine synthase (glutamine-hydrolysing): asnB (CAETHG_0753), CAETHG_2628, asnB (CAETHG_3879).
ITP <=> IMP. ITP + H2O <=> IMP + Diphosphate (R00720, EC 3.6.1.66). Catalysed by XTP/dITP diphosphohydrolase: CAETHG_1546.
Ethanol <=> Acetaldehyde. Ethanol + NAD+ <=> Acetaldehyde + NADH + H+ (R00754, EC 1.1.1.1). Catalysed by S-(hydroxymethyl)glutathione dehydrogenase / alcohol dehydrogenase: CAETHG_0031; acetaldehyde dehydrogenase / alcohol dehydrogenase: adhE.
D-Sorbitol <=> D-Fructose. D-Sorbitol + NAD+ <=> D-Fructose + NADH + H+ (R00875, EC 1.1.1.14). Catalysed by L-iditol 2-dehydrogenase: CAETHG_3247.
ADP-ribose <=> D-Ribose 5-phosphate. ADP-ribose + H2O <=> AMP + D-Ribose 5-phosphate (R01054, EC 3.6.1.13, 3.6.1.-). Catalysed by ADP-ribose diphosphatase: CAETHG_1133, CAETHG_3214.
Butanal <=> Butanoyl-CoA. Butanal + CoA + NAD+ <=> Butanoyl-CoA + NADH + H+ (R01172, EC 1.2.1.10). Catalysed by acetaldehyde dehydrogenase (acetylating): CAETHG_1819, CAETHG_3287; acetaldehyde dehydrogenase / alcohol dehydrogenase: adhE.
O-Acetyl-L-homoserine <=> L-Homocysteine. O-Acetyl-L-homoserine + Hydrogen sulfide <=> L-Homocysteine + Acetate (R01287, EC 2.5.1.49). Catalysed by O-acetylhomoserine (thiol)-lyase: CAETHG_2754.
2-Oxosuccinamate <=> Oxaloacetate. 2-Oxosuccinamate + H2O <=> Oxaloacetate + Ammonia (R00348, EC 3.5.1.3). Catalysed by omega-amidase: CAETHG_0225.
5-Methylcytosine <=> Thymine. 5-Methylcytosine + H2O <=> Thymine + Ammonia (R01411, EC 3.5.4.1). Catalysed by cytosine/creatinine deaminase: codA.
D-Xylonate <=> 2-Dehydro-3-deoxy-D-xylonate. D-Xylonate <=> 2-Dehydro-3-deoxy-D-xylonate + H2O (R02429, EC 4.2.1.82). Catalysed by xylonate dehydratase: CAETHG_2179.
2-Dehydro-3-deoxy-D-xylonate <=> Pyruvate. 2-Dehydro-3-deoxy-D-xylonate <=> Pyruvate + Glycolaldehyde (R01782, EC 4.1.2.28). Catalysed by 2-dehydro-3-deoxy-D-pentonate aldolase: CAETHG_0823, CAETHG_2178, CAETHG_2398.
D-Xylose <=> D-Xylulose (R01432, EC 5.3.1.5). Catalysed by xylose isomerase: xylA.
Cob(I)alamin <=> Cobamide coenzyme. ATP + Cob(I)alamin <=> Triphosphate + Cobamide coenzyme (R01492, EC 2.5.1.17). Catalysed by cob(I)alamin adenosyltransferase: cobO.
Deoxycytidine <=> dCMP. dCMP + H2O <=> Deoxycytidine + Orthophosphate (R01664, EC 3.1.3.5). Catalysed by 5'/3'-nucleotidase: surE.
Pyridoxal <=> Pyridoxamine. Pyridoxamine + H2O + Oxygen <=> Pyridoxal + Ammonia + Hydrogen peroxide (R01710, EC 1.4.3.5). Catalysed by pyridoxamine 5'-phosphate oxidase: CAETHG_1154.
Pyridoxal <=> Pyridoxine. Pyridoxine + Oxygen <=> Pyridoxal + Hydrogen peroxide (R01711, EC 1.4.3.5). Catalysed by pyridoxamine 5'-phosphate oxidase: CAETHG_1154.
(R)-S-Lactoylglutathione <=> (R)-Lactate. (R)-S-Lactoylglutathione + H2O <=> Glutathione + (R)-Lactate (R01736, EC 3.1.2.6). Catalysed by hydroxyacylglutathione hydrolase: CAETHG_0582, CAETHG_1267, CAETHG_2656.
O-Acetyl-L-homoserine <=> L-Homoserine. Acetyl-CoA + L-Homoserine <=> CoA + O-Acetyl-L-homoserine (R01776, EC 2.3.1.31). Catalysed by homoserine O-succinyltransferase/O-acetyltransferase: metA.
O-Acetyl-L-homoserine <=> L-Homocysteine. O-Acetyl-L-homoserine + Thiosulfate + Thioredoxin + H+ <=> L-Homocysteine + Sulfite + Thioredoxin disulfide + Acetate (R02026). Catalysed by O-acetylhomoserine (thiol)-lyase: CAETHG_2754.
(S)-Lactaldehyde <=> Methylglyoxal. (S)-Lactaldehyde + NADP+ <=> Methylglyoxal + NADPH + H+ (R02260, EC 1.1.1.283). Catalysed by methylglyoxal/glyoxal reductase: CAETHG_3890.
(S)-Lactaldehyde <=> Methylglyoxal. (S)-Lactaldehyde + NAD+ <=> Methylglyoxal + NADH + H+ (R10715, EC 1.1.1.6). Catalysed by glycerol dehydrogenase: CAETHG_0738.
Nicotinamide-beta-riboside <=> Nicotinamide. Nicotinamide-beta-riboside + Orthophosphate <=> Nicotinamide + alpha-D-Ribose 1-phosphate (R02294, EC 2.4.2.1). Catalysed by purine-nucleoside phosphorylase: CAETHG_0160.
Nicotinamide-beta-riboside <=> Nicotinamide D-ribonucleotide. Nicotinamide D-ribonucleotide + H2O <=> Nicotinamide-beta-riboside + Orthophosphate (R02323, EC 3.1.3.5). Catalysed by 5'/3'-nucleotidase: surE.
Nicotinamide D-ribonucleotide <=> NAD+. NAD+ + H2O <=> AMP + Nicotinamide D-ribonucleotide (R00103, EC 3.6.1.22). Catalysed by NAD+ diphosphatase: nudC, CAETHG_2205.
Nicotinamide D-ribonucleotide <=> NAD+. ATP + Nicotinamide D-ribonucleotide <=> Diphosphate + NAD+ (R00137, EC 2.7.7.18). Catalysed by nicotinate-nucleotide adenylyltransferase: nadD.
L-Rhamnose <=> L-Rhamnulose (R02437, EC 5.3.1.14). Catalysed by L-rhamnose isomerase: rhaA (CAETHG_2086).
L-Rhamnulose <=> L-Rhamnulose 1-phosphate. ATP + L-Rhamnulose <=> ADP + L-Rhamnulose 1-phosphate (R03014, EC 2.7.1.5). Catalysed by rhamnulokinase: rhaB.
L-Rhamnulose 1-phosphate <=> Glycerone phosphate. L-Rhamnulose 1-phosphate <=> Glycerone phosphate + (S)-Lactaldehyde (R02263, EC 4.1.2.19). Catalysed by rhamnulose-1-phosphate aldolase: rhaD.
Deoxycytidine <=> Deoxyuridine. Deoxycytidine + H2O <=> Deoxyuridine + Ammonia (R02485, EC 3.5.4.5). Catalysed by cytidine deaminase: CAETHG_3921.
Deoxyuridine <=> dUMP. dUMP + H2O <=> Deoxyuridine + Orthophosphate (R02102, EC 3.1.3.5). Catalysed by 5'/3'-nucleotidase: surE.
Deoxyuridine <=> Uracil. Deoxyuridine + Orthophosphate <=> Uracil + 2-Deoxy-D-ribose 1-phosphate (R02484, EC 2.4.2.2, 2.4.2.1). Catalysed by pyrimidine-nucleoside phosphorylase: CAETHG_3925; purine-nucleoside phosphorylase: CAETHG_0160.
beta-D-Fructose 6-phosphate <=> alpha-D-Glucose 6-phosphate. alpha-D-Glucose 6-phosphate <=> beta-D-Fructose 6-phosphate (R02740, EC 5.3.1.9). Catalysed by glucose-6-phosphate isomerase: CAETHG_1568.
2-Deoxy-D-ribose 1-phosphate <=> 2-Deoxy-D-ribose 5-phosphate (R02749, EC 5.4.2.7). Catalysed by phosphopentomutase: deoB.
2-Deoxy-D-ribose 5-phosphate <=> D-Glyceraldehyde 3-phosphate. 2-Deoxy-D-ribose 5-phosphate <=> D-Glyceraldehyde 3-phosphate + Acetaldehyde (R01066, EC 4.1.2.4). Catalysed by deoxyribose-phosphate aldolase: deoC (CAETHG_3922).
3-Oxoacyl-[acyl-carrier protein] <=> (3R)-3-Hydroxyacyl-[acyl-carrier protein]. (3R)-3-Hydroxyacyl-[acyl-carrier protein] + NADP+ <=> 3-Oxoacyl-[acyl-carrier protein] + NADPH + H+ (R02767, EC 1.1.1.100). Catalysed by 3-oxoacyl-[acyl-carrier protein] reductase: CAETHG_0914, fabG.
(3R)-3-Hydroxyacyl-[acyl-carrier protein] <=> trans-2,3-Dehydroacyl-[acyl-carrier protein]. (3R)-3-Hydroxyacyl-[acyl-carrier protein] <=> trans-2,3-Dehydroacyl-[acyl-carrier protein] + H2O (R10208, EC 4.2.1.59). Catalysed by 3-hydroxyacyl-[acyl-carrier-protein] dehydratase: fabZ.
UDP-N-acetylmuramoyl-L-alanine <=> UDP-N-acetylmuramoyl-L-alanyl-D-glutamate. ATP + UDP-N-acetylmuramoyl-L-alanine + D-Glutamate <=> ADP + Orthophosphate + UDP-N-acetylmuramoyl-L-alanyl-D-glutamate (R02783, EC 6.3.2.9). Catalysed by UDP-N-acetylmuramoylalanine--D-glutamate ligase: murD (CAETHG_1980).
UDP-N-acetylmuramoyl-L-alanyl-gamma-D-glutamyl-L-lysine <=> UDPMurNAc(oyl-L-Ala-D-gamma-Glu-L-Lys-D-Ala-D-Ala). ATP + UDP-N-acetylmuramoyl-L-alanyl-gamma-D-glutamyl-L-lysine + D-Alanyl-D-alanine <=> ADP + Orthophosphate + UDPMurNAc(oyl-L-Ala-D-gamma-Glu-L-Lys-D-Ala-D-Ala) (R04573, EC 6.3.2.10). Catalysed by UDP-N-acetylmuramoyl-tripeptide--D-alanyl-D-alanine ligase: CAETHG_3148.
UDPMurNAc(oyl-L-Ala-D-gamma-Glu-L-Lys-D-Ala-D-Ala) <=> MurAc(oyl-L-Ala-D-gamma-Glu-L-Lys-D-Ala-D-Ala)-diphospho-undecaprenol. UDPMurNAc(oyl-L-Ala-D-gamma-Glu-L-Lys-D-Ala-D-Ala) + di-trans,poly-cis-Undecaprenyl phosphate <=> UMP + MurAc(oyl-L-Ala-D-gamma-Glu-L-Lys-D-Ala-D-Ala)-diphospho-undecaprenol (R05629, EC 2.7.8.13). Catalysed by phospho-N-acetylmuramoyl-pentapeptide-transferase: mraY.
MurAc(oyl-L-Ala-D-gamma-Glu-L-Lys-D-Ala-D-Ala)-diphospho-undecaprenol <=> Undecaprenyl-diphospho-N-acetylmuramoyl-(N-acetylglucosamine)-L-alanyl-gamma-D-glutamyl-L-lysyl-D-alanyl-D-alanine. MurAc(oyl-L-Ala-D-gamma-Glu-L-Lys-D-Ala-D-Ala)-diphospho-undecaprenol + UDP-N-acetyl-alpha-D-glucosamine <=> Undecaprenyl-diphospho-N-acetylmuramoyl-(N-acetylglucosamine)-L-alanyl-gamma-D-glutamyl-L-lysyl-D-alanyl-D-alanine + UDP (R05662, EC 2.4.1.227). Catalysed by UDP-N-acetylglucosamine--N-acetylmuramyl-(pentapeptide) pyrophosphoryl-undecaprenol N-acetylglucosamine transferase: CAETHG_3028.
Undecaprenyl-diphospho-N-acetylmuramoyl-(N-acetylglucosamine)-L-alanyl-gamma-D-glutamyl-L-lysyl-D-alanyl-D-alanine <=> Undecaprenyl-diphospho-N-acetylmuramoyl-(N-acetylglucosamine)-L-alanyl-D-isoglutaminyl-L-lysyl-D-alanyl-D-alanine. ATP + Undecaprenyl-diphospho-N-acetylmuramoyl-(N-acetylglucosamine)-L-alanyl-gamma-D-glutamyl-L-lysyl-D-alanyl-D-alanine + Ammonia <=> ADP + Orthophosphate + Undecaprenyl-diphospho-N-acetylmuramoyl-(N-acetylglucosamine)-L-alanyl-D-isoglutaminyl-L-lysyl-D-alanyl-D-alanine (R05030, EC 6.3.5.13). Catalysed by lipid II isoglutaminyl synthase (glutamine-hydrolysing): CAETHG_2719; lipid II isoglutaminyl synthase (glutamine-hydrolysing): CAETHG_2720.
XTP <=> Xanthosine 5'-phosphate. XTP + H2O <=> Xanthosine 5'-phosphate + Diphosphate (R02720, EC 3.6.1.66). Catalysed by XTP/dITP diphosphohydrolase: CAETHG_1546.
Pantetheine <=> Pantetheine 4'-phosphate. ATP + Pantetheine <=> ADP + Pantetheine 4'-phosphate (R02971, EC 2.7.1.33). Catalysed by type III pantothenate kinase: CAETHG_1986.
UDP-N-acetylmuramoyl-L-alanine <=> UDP-N-acetylmuramate. ATP + UDP-N-acetylmuramate + L-Alanine <=> ADP + Orthophosphate + UDP-N-acetylmuramoyl-L-alanine (R03193, EC 6.3.2.8). Catalysed by UDP-N-acetylmuramate--alanine ligase: murC (CAETHG_2010).
2-Carboxy-2,5-dihydro-5-oxofuran-2-acetate <=> 2-Oxo-2,3-dihydrofuran-5-acetate. 2-Carboxy-2,5-dihydro-5-oxofuran-2-acetate <=> 2-Oxo-2,3-dihydrofuran-5-acetate + CO2 (R03470, EC 4.1.1.44). Catalysed by 4-carboxymuconolactone decarboxylase: CAETHG_0634, CAETHG_1512.
3'-AMP <=> Adenosine. 3'-AMP + H2O <=> Adenosine + Orthophosphate (R01562, EC 3.1.3.6). Catalysed by 5'/3'-nucleotidase: surE.
3'-UMP <=> Uridine. 3'-UMP + H2O <=> Uridine + Orthophosphate (R01877, EC 3.1.3.6). Catalysed by 5'/3'-nucleotidase: surE.
Carbamate <=> Carbamoyl phosphate. ATP + Carbamate <=> ADP + Carbamoyl phosphate (R01395, EC 2.7.2.2, 6.3.5.5). Catalysed by carbamate kinase: arcC, CAETHG_2081; carbamoyl-phosphate synthase large subunit: carB; carbamoyl-phosphate synthase small subunit: carA.
D-Allose 6-phosphate <=> D-Allulose 6-phosphate (R09030, EC 5.3.1.6). Catalysed by ribose 5-phosphate isomerase B: rpiB.
Hydrogen selenide <=> Selenophosphoric acid. ATP + Hydrogen selenide + H2O <=> AMP + Selenophosphoric acid + Orthophosphate (R03595, EC 2.7.9.3). Catalysed by selenide, water dikinase: selD (CAETHG_2838).
Selenophosphoric acid <=> L-Selenocysteinyl-tRNA(Sec). L-Seryl-tRNA(Sec) + Selenophosphoric acid <=> L-Selenocysteinyl-tRNA(Sec) + Orthophosphate (R08219, EC 2.9.1.1). Catalysed by L-seryl-tRNA(Ser) seleniumtransferase: selA (CAETHG_2839).
Glutaminyl-tRNA <=> L-Glutamine. ATP + L-Glutamine + tRNA(Gln) <=> AMP + Diphosphate + Glutaminyl-tRNA (R03652, EC 6.1.1.18). Catalysed by glutaminyl-tRNA synthetase: CAETHG_0755.
Glutaminyl-tRNA <=> L-Glutamyl-tRNA(Gln). Glutaminyl-tRNA + L-Glutamate + Orthophosphate + ADP <=> L-Glutamyl-tRNA(Gln) + L-Glutamine + ATP + H2O (R03905, EC 6.3.5.7). Catalysed by aspartyl-tRNA(Asn)/glutamyl-tRNA(Gln) amidotransferase subunit A: gatA (CAETHG_1553); aspartyl-tRNA(Asn)/glutamyl-tRNA(Gln) amidotransferase subunit B: gatB (CAETHG_1552); aspartyl-tRNA(Asn)/glutamyl-tRNA(Gln) amidotransferase subunit C: gatC (CAETHG_1554).
3'-CMP <=> Cytidine. 3'-CMP + H2O <=> Cytidine + Orthophosphate (R02370, EC 3.1.3.6). Catalysed by 5'/3'-nucleotidase: surE.
4-Hydroxyphenylethanol <=> 4-Hydroxyphenylacetaldehyde. 4-Hydroxyphenylethanol + NAD+ <=> 4-Hydroxyphenylacetaldehyde + NADH + H+ (R04304, EC 1.1.1.90). Catalysed by aryl-alcohol dehydrogenase: CAETHG_3710.
O-1-Alk-1-enyl-2-acyl-sn-glycero-3-phosphoethanolamine <=> 1-Alkenyl-2-acylglycerol. O-1-Alk-1-enyl-2-acyl-sn-glycero-3-phosphoethanolamine + H2O <=> 1-Alkenyl-2-acylglycerol + Ethanolamine phosphate (R07381, EC 3.1.4.3). Catalysed by phospholipase C: CAETHG_0300.
Phenylpropanoate <=> trans-Cinnamate. Phenylpropanoate + NAD+ <=> trans-Cinnamate + NADH + H+ (R02252, EC 1.3.1.31). Catalysed by 2-enoate reductase: CAETHG_0983, CAETHG_1247.
L-Selenocystathionine <=> Selenohomocysteine. L-Selenocystathionine + H2O <=> Selenohomocysteine + Ammonia + Pyruvate (R04941, EC 4.4.1.13). Catalysed by cysteine-S-conjugate beta-lyase: CAETHG_0498.
Selenohomocysteine <=> L-Selenomethionine. Selenohomocysteine + 5-Methyltetrahydropteroyltri-L-glutamate <=> L-Selenomethionine + Tetrahydropteroyltri-L-glutamate (R09365, EC 2.1.1.13). Catalysed by 5-methyltetrahydrofolate--homocysteine methyltransferase: CAETHG_2755.
L-Selenomethionine <=> Selenomethionyl-tRNA(Met). ATP + L-Selenomethionine + tRNA(Met) <=> AMP + Diphosphate + Selenomethionyl-tRNA(Met) (R04773, EC 6.1.1.10). Catalysed by methionyl-tRNA synthetase: metG (CAETHG_2275).
Guanosine 3'-phosphate <=> Guanosine. Guanosine 3'-phosphate + H2O <=> Guanosine + Orthophosphate (R02148, EC 3.1.3.6). Catalysed by 5'/3'-nucleotidase: surE.
trans-3-Chloroallyl aldehyde <=> trans-3-Chloro-2-propene-1-ol. trans-3-Chloro-2-propene-1-ol + NAD+ <=> trans-3-Chloroallyl aldehyde + NADH + H+ (R05233, EC 1.1.1.1). Catalysed by S-(hydroxymethyl)glutathione dehydrogenase / alcohol dehydrogenase: CAETHG_0031; acetaldehyde dehydrogenase / alcohol dehydrogenase: adhE.
cis-3-Chloroallyl aldehyde <=> cis-3-Chloro-2-propene-1-ol. cis-3-Chloro-2-propene-1-ol + NAD+ <=> cis-3-Chloroallyl aldehyde + NADH + H+ (R05234, EC 1.1.1.1). Catalysed by S-(hydroxymethyl)glutathione dehydrogenase / alcohol dehydrogenase: CAETHG_0031; acetaldehyde dehydrogenase / alcohol dehydrogenase: adhE.
Cobalt-precorrin 3 <=> Cobalt-precorrin 4. Cobalt-precorrin 3 + S-Adenosyl-L-methionine <=> Cobalt-precorrin 4 + S-Adenosyl-L-homocysteine (R05809, EC 2.1.1.131). Catalysed by precorrin-3B C17-methyltransferase / cobalt-factor III methyltransferase: cobJ.
L-Allothreonine <=> Glycine. L-Allothreonine <=> Glycine + Acetaldehyde (R06171, EC 4.1.2.48). Catalysed by threonine aldolase: CAETHG_0686.
(R)-Lipoate <=> Lipoyl-AMP. ATP + (R)-Lipoate <=> Diphosphate + Lipoyl-AMP (R07770, EC 6.3.1.20). Catalysed by lipoate---protein ligase: CAETHG_1221, CAETHG_3015.
scyllo-Inositol <=> 2,4,6/3,5-Pentahydroxycyclohexanone. scyllo-Inositol + NADP+ <=> 2,4,6/3,5-Pentahydroxycyclohexanone + NADPH + H+ (R09954, EC 1.1.1.-). Catalysed by scyllo-inositol 2-dehydrogenase (NADP+): CAETHG_0673.
Propan-2-ol <=> Acetone. Acetone + NADPH + H+ <=> Propan-2-ol + NADP+ (R01550, EC 1.1.1.80). Catalysed by isopropanol dehydrogenase (NADP+): CAETHG_0553.
Propane-1,2-diol <=> Hydroxyacetone. Propane-1,2-diol + NAD+ <=> Hydroxyacetone + NADH + H+ (R10717, EC 1.1.1.6). Catalysed by glycerol dehydrogenase: CAETHG_0738.
(S)-2-Aminobutanoate <=> 2-Oxobutanoate. (S)-2-Aminobutanoate + 2-Oxoglutarate <=> 2-Oxobutanoate + L-Glutamate (R10991, EC 2.6.1.42). Catalysed by branched-chain amino acid aminotransferase: CAETHG_2968, CAETHG_3032.
(R)-Lipoate <=> Enzyme N6-(lipoyl)lysine. ATP + (R)-Lipoate + [Lipoyl-carrier protein]-L-lysine <=> Protein N6-(lipoyl)lysine + AMP + Diphosphate (R11143, EC 6.3.1.20). Catalysed by lipoate---protein ligase: CAETHG_1221, CAETHG_3015.
Acyl-[acyl-carrier protein] <=> Acyl phosphate. Acyl-[acyl-carrier protein] + Orthophosphate <=> Acyl phosphate + Acyl-carrier protein (R12240, EC 2.3.1.274). Catalysed by phosphate acyltransferase: plsX (CAETHG_3362).
(R)-Lipoate <=> Lipoylprotein. ATP + (R)-Lipoate + Glycine cleavage system H <=> Lipoylprotein + AMP + Diphosphate (R12433, EC 6.3.1.20). Catalysed by lipoate---protein ligase: CAETHG_1221, CAETHG_3015.
Dihydrolipoate <=> Dihydrolipoyl-AMP. ATP + Dihydrolipoate <=> Dihydrolipoyl-AMP + Diphosphate (R12434). Catalysed by lipoate---protein ligase: CAETHG_1221, CAETHG_3015.
Kaempferol <=> Dihydrokaempferol (R13068). Catalysed by flavone/flavonol reductase: CAETHG_1029.
Acyl-[acyl-carrier protein] + Malonyl-[acyl-carrier protein] <=> 3-Oxoacyl-[acyl-carrier protein] + CO2 + Acyl-carrier protein (R02768, EC 2.3.1.179). Catalysed by 3-oxoacyl-[acyl-carrier-protein] synthase II: fabF.

Other genes on the map:
CAETHG_2343: F0F1 ATP synthase subunit A [K02108]
CAETHG_2345: F0F1 ATP synthase subunit B [K02109]
atpE (CAETHG_2344): ATP synthase F0 subunit C [K02110]
atpD (CAETHG_2349): F0F1 ATP synthase subunit beta [K02112; EC 7.1.2.2, 7.2.2.1]
CAETHG_2346: F0F1 ATP synthase subunit delta [K02113]
CAETHG_2350: F0F1 ATP synthase subunit epsilon [K02114]
atpG (CAETHG_2348): ATP synthase F1 subunit gamma [K02115]
CAETHG_1292: PBP1A family penicillin-binding protein [K05366; EC 2.4.99.28, 3.4.16.4]
CAETHG_0109: penicillin-binding transpeptidase domain-containing protein [K05515; EC 3.4.16.4]
CAETHG_2817: penicillin-binding transpeptidase domain-containing protein [K05515; EC 3.4.16.4]
CAETHG_2836: D-alanyl-D-alanine carboxypeptidase [K07258; EC 3.4.16.4]
CAETHG_3218: D-alanyl-D-alanine carboxypeptidase [K07258; EC 3.4.16.4]
CAETHG_3224: D-alanyl-D-alanine carboxypeptidase [K07258; EC 3.4.16.4]
CAETHG_3680: M15 family metallopeptidase [K07260; EC 3.4.17.14]
CAETHG_1729: penicillin-binding transpeptidase domain-containing protein [K08384]
CAETHG_3146: stage V sporulation protein D [K08384]
CAETHG_3692: transglycosylase domain-containing protein [K18770; EC 2.4.99.28, 3.4.16.4]

Modules complete in this genome:
Lysine biosynthesis, DAP aminotransferase pathway, aspartate => lysine (M00527)
Valine/isoleucine biosynthesis, pyruvate => valine / 2-oxobutanoate => isoleucine (M00019)
Cysteine biosynthesis, serine => cysteine (M00021)
Histidine biosynthesis, PRPP => histidine (M00026)
Ornithine biosynthesis, glutamate => ornithine (M00028)
De novo pyrimidine biosynthesis, glutamine (+ PRPP) => UMP (M00051)
C1-unit interconversion, prokaryotes (M00140)
Histidine degradation, histidine => N-formiminoglutamate => glutamate (M00045)
Citrate cycle, first carbon oxidation, oxaloacetate => 2-oxoglutarate (M00010)
Gluconeogenesis, oxaloacetate => fructose-6P (M00003)
PRPP biosynthesis, ribose-5P => PRPP (M00005)
NAD biosynthesis, aspartate => quinolinate => NAD (M00115)
Reductive acetyl-CoA pathway (Wood-Ljungdahl pathway) (M00377)
Pentose phosphate pathway, non-oxidative phase, fructose-6P => ribose-5P (M00007)
Proline biosynthesis, glutamate => proline (M00015)
Threonine biosynthesis, aspartate => homoserine => threonine (M00018)
Coenzyme A biosynthesis, pantothenate => CoA (M00120)
Cobalamin biosynthesis, cobyrinate a,c-diamide => cobalamin (M00122)
UDP-Glc biosynthesis, Glc => UDP-Glc (M00549)
Glycine cleavage system (M00621)
Isoleucine biosynthesis, threonine => 2-oxobutanoate => isoleucine (M00570)
Phosphate acetyltransferase-acetate kinase pathway, acetyl-CoA => acetate (M00579)
Leucine biosynthesis, 2-oxoisovalerate => 2-oxoisocaproate (M00432)
Fatty acid biosynthesis, elongation (M00083)
Pyruvate oxidation, pyruvate => acetyl-CoA (M00307)
Phosphatidylethanolamine (PE) biosynthesis, PA => PS => PE (M00093)
Nitrogen fixation, nitrogen => ammonia (M00175)
dTDP-L-Rha biosynthesis, Glc-1P => dTDP-L-Rha (M00793)
Flavone degradation, luteolin/apigenin => DHCA/phloretate (M00967)
UDP-GlcNAc biosynthesis, prokaryotes, Fru-6P => UDP-GlcNAc (M00909)
Pyridoxal phosphate biosynthesis, R5P + glyceraldehyde-3P + glutamine => pyridoxal-P (M00916)
Thiamine salvage pathway, HMP/HET => TMP (M00899)
Cobalamin biosynthesis, anaerobic, uroporphyrinogen III => sirohydrochlorin => cobyrinate a,c-diamide (M00924)
UDP-MurNAc biosynthesis, Fru-6P => UDP-MurNAc (M00995)
UDP-ManNAc3NAcA biosynthesis, UDP-GlcNAc => UDP-ManNAc3NAcA (M01035)
UDP-Galf biosynthesis, UDP-Glc => UDP-Galf (M01004)

Related pathways:
Glycolysis / Gluconeogenesis; Citrate cycle (TCA cycle); Pentose phosphate pathway; Pentose and glucuronate interconversions; Fructose and mannose metabolism; Galactose metabolism; Ascorbate and aldarate metabolism; Fatty acid biosynthesis; Fatty acid degradation; Ubiquinone and other terpenoid-quinone biosynthesis; Oxidative phosphorylation; Arginine biosynthesis; Purine metabolism; Pyrimidine metabolism; Alanine, aspartate and glutamate metabolism; Glycine, serine and threonine metabolism; Monobactam biosynthesis; Cysteine and methionine metabolism; Valine, leucine and isoleucine degradation; Valine, leucine and isoleucine biosynthesis; Lysine biosynthesis; Lysine degradation; Arginine and proline metabolism; Carbapenem biosynthesis; Histidine metabolism; Tyrosine metabolism; Phenylalanine metabolism; Benzoate degradation; Tryptophan metabolism; Phenylalanine, tyrosine and tryptophan biosynthesis; Novobiocin biosynthesis; beta-Alanine metabolism; Taurine and hypotaurine metabolism; Selenocompound metabolism; Cyanoamino acid metabolism; D-Amino acid metabolism; Glutathione metabolism; Starch and sucrose metabolism; Amino sugar and nucleotide sugar metabolism; Streptomycin biosynthesis; Polyketide sugar unit biosynthesis; Acarbose and validamycin biosynthesis; O-Antigen nucleotide sugar biosynthesis; O-Antigen repeat unit biosynthesis; Exopolysaccharide biosynthesis; Peptidoglycan biosynthesis; Teichoic acid biosynthesis; Glycerolipid metabolism; Inositol phosphate metabolism; Glycerophospholipid metabolism; Pyruvate metabolism; Xylene degradation; Chloroalkane and chloroalkene degradation; Naphthalene degradation; Glyoxylate and dicarboxylate metabolism; Nitrotoluene degradation; Propanoate metabolism; Butanoate metabolism; C5-Branched dibasic acid metabolism; One carbon pool by folate; Methane metabolism; Thiamine metabolism; Riboflavin metabolism; Vitamin B6 metabolism; Nicotinate and nicotinamide metabolism; Pantothenate and CoA biosynthesis; Biotin metabolism; Lipoic acid metabolism; Folate biosynthesis; Porphyrin metabolism; Terpenoid backbone biosynthesis; Nitrogen metabolism; Sulfur metabolism; Degradation of flavonoids; Biosynthesis of vancomycin group antibiotics
